# Fatty Acid Oxidation (Myristate) (SMP0375289)

Organism: Escherichia coli HS
Category: Metabolite Pathway / Metabolic
Propagated by homology from SMP0001037

## Description
Fatty acid oxidation is also known as beta-oxidation. Fatty acids are an important energy source because they are anhydrous and can be reduced. Fatty acids are good sources of energy as they yield more energy than carbohydrates. The fatty acid oxidation pathway degrades fatty acids into acetyl-CoA under anaerobic and aerobic conditions. Enzymes of this pathway can process short and long chain fatty acids. The first step in the pathway is the conversion of acyl-CoA to enoyl-CoA. The pathway continues in a cycle, each turn removing two carbon atoms from the input acyl-CoA to produce acetyl-CoA. Each turn also produces NADH.

## References
PMID 9748275, PMID 9097039, PMID 9278503, PMID 16738553, PMID 9205837, PMID 2191949, PMID 2204034, PMID 1699931, PMID 19165319